# Glycine, serine and threonine metabolism - Mycoplasma capricolum subsp. capripneumoniae ILRI181
KEGG pathway mcar00260
Organism: Mycoplasma capricolum subsp. capripneumoniae ILRI181 (Prokaryotes > Bacteria > Mycoplasmatota > Mycoplasma)
Derived from the reference map by orthology, which does not show that the pathway is active here.
Class: Metabolism > Amino acid metabolism

Reactions
Glycine <=> L-Serine. 5,10-Methylenetetrahydrofolate + Glycine + H2O <=> Tetrahydrofolate + L-Serine (R00945, EC 2.1.2.1). Catalysed by glycine hydroxymethyltransferase: glyA (MCCPILRI181_00092).
L-Serine => Pyruvate. L-Serine <=> Pyruvate + Ammonia (R00220, EC 4.3.1.19). Catalysed by threonine dehydratase: tdcB_1 (MCCPILRI181_00146).
Dihydrolipoylprotein => Lipoylprotein. Dihydrolipoylprotein + NAD+ <=> Lipoylprotein + NADH + H+ (R03815, EC 1.8.1.4). Catalysed by dihydrolipoyl dehydrogenase: lpd (MCCPILRI181_00515), pdhD (MCCPILRI181_00282).
L-Threonine => 2-Oxobutanoate. L-Threonine <=> 2-Oxobutanoate + Ammonia (R00996, EC 4.3.1.19). Catalysed by threonine dehydratase: tdcB_1.
2-Phospho-D-glycerate <=> 3-Phospho-D-glycerate (R01518, EC 5.4.2.12). Catalysed by 2,3-bisphosphoglycerate-independent phosphoglycerate mutase: gpmI (MCCPILRI181_00881).
